One subsystem of Alcanivorax-pacificus (paromita98/RECONSTRUCTION-OF-GENOME-SCALE-METABOLIC-MODEL), a genome-scale metabolic model of Isoalcanivorax pacificus: 25 reactions and 5 genes.

1. Ethanol:NAD+ oxidoreductase, EC 1.1.1.1
   NAD + Ethanol ⇌ H+ + NADH + Acetaldehyde  (cytosol)

2. (2R,3S)-3-methylmalate:NAD+ oxidoreductase, EC 1.1.1.85
   NAD + D-erythro-3-Methylmalate → CO2 + NADH + 2-Oxobutyrate  (cytosol)
   Genes: NZ_CP004387_1_1827443_1828501 or NZ_CP004387_1_771838_770687

3. Glycerol:NAD+ oxidoreductase, EC 1.1.1.1
   NAD + Glycerol ⇌ H+ + NADH + D-Glyceraldehyde  (cytosol)

4. acetyl-CoA:3-methyl-2-oxobutanoate C-acetyltransferase (thioester-hydrolysing, carboxymethyl-forming), EC 2.3.3.13, 4.1.3.12
   H2O + Acetyl-CoA + 3-Methyl-2-oxobutanoate → H+ + CoA + 2-Isopropylmalate  (cytosol)
   Genes: NZ_CP004387_1_400291_401913

5. 2-Isopropylmalate hydro-lyase, EC 4.2.1.33
   2-Isopropylmalate ⇌ H2O + 2-Isopropylmaleate  (cytosol)
   Genes: NZ_CP004387_1_1825305_1826708 and NZ_CP004387_1_1826729_1827367

6. 3-Isopropylmalate hydro-lyase, EC 4.2.1.33
   3-Isopropylmalate ⇌ H2O + 2-Isopropylmaleate  (cytosol)
   Genes: NZ_CP004387_1_1825305_1826708 and NZ_CP004387_1_1826729_1827367

7. 3-isopropylmalate dehydratase, EC 4.2.1.33
   2-Isopropylmalate ⇌ 3-Isopropylmalate  (cytosol)
   Genes: NZ_CP004387_1_1825305_1826708 and NZ_CP004387_1_1826729_1827367

8. 3-Isopropylmalate:NAD+ oxidoreductase, EC 1.1.1.85
   NAD + 3-Isopropylmalate ⇌ H+ + NADH + 2-isopropyl-3-oxosuccinate  (cytosol)
   Genes: NZ_CP004387_1_1827443_1828501 or NZ_CP004387_1_771838_770687

9. 3-isopropylmalate dehydrogenase, EC 1.1.1.85
   NAD + 3-Isopropylmalate → CO2 + NADH + 4MOP  (cytosol)
   Genes: NZ_CP004387_1_1827443_1828501 or NZ_CP004387_1_771838_770687

10. Retinol:NAD+ oxidoreductase, EC 1.1.1.1
   NAD + Retinol ⇌ H+ + Retinal + NADH  (cytosol)

11. Propane-1,3-diol:NAD+ 1-oxidoreductase, EC 1.1.1.1
   H+ + NADH + Propanal ⇌ NAD + Optal  (cytosol)

12. Phenylethylalcohol:NAD+ oxidoreductase, EC 1.1.1.1
   NAD + 2-phenylethanol ⇌ H+ + NADH + alpha-Tolualdehyde  (cytosol)

13. (3S)-3-Methyl-2-oxopentanoate carboxy-lyase, EC 4.1.1.72
   H+ + 3MOP → CO2 + 2-Methylbutanal  (cytosol)

14. 4-Hydroxyphenylethanol:NAD+ oxidoreductase, EC 1.1.1.1
   NAD + Tyrosol ⇌ H+ + NADH + 4-Hydroxyphenylacetaldehyde  (cytosol)

15. rxn03282, EC 1.1.1.1
   NAD + 5beta-Cholestane-3alpha,7alpha,26-triol ⇌ H+ + NADH + 3alpha,7alpha-Dihydroxy-5beta-cholestan-26-al  (cytosol)

16. 3,4-Dihydroxyphenylethyleneglycol:NAD+ oxidoreductase, EC 1.1.1.1
   NAD + 3,4-Dihydroxyphenylethyleneglycol ⇌ H+ + NADH + 3,4-Dihydroxymandelaldehyde  (cytosol)

17. 3-Methylbutanol:NAD(P) oxidoreductase, EC 1.1.1.1
   NAD + Isoamyl alcohol ⇌ H+ + NADH + 3-Methylbutanal  (cytosol)

18. 1-hydroxymethylnaphthalene:NAD+ oxidoreductase, EC 1.1.1.1
   NAD + 1-Naphthalenemethanol ⇌ H+ + NADH + 1-Naphthaldehyde  (cytosol)

19. (2-naphthyl)methanol:NAD+ oxidoreductase, EC 1.1.1.1
   NAD + (2-Naphthyl)methanol ⇌ H+ + NADH + 2-Naphthaldehyde  (cytosol)

20. Trichloroethanol:NAD+ oxidoreductase, EC 1.1.1.1
   H+ + NADH + Chloral hydrate → H2O + NAD + Trichloroethanol  (cytosol)

21. alcophosphamide:NAD+ oxidoreductase, EC 1.1.1.1
   H+ + NADH + Aldophosphamide ⇌ NAD + Alcophosphamide  (cytosol)

22. 2-phenyl-1,3-propanediol monocarbamate:NAD+ oxidoreductase, EC 1.1.1.1
   NAD + 2-Phenyl-1,3-propanediol monocarbamate ⇌ H+ + NADH + 3-Carbamoyl-2-phenylpropionaldehyde  (cytosol)

23. 4-hydroxy-5-phenyltetrahydro-1,3-oxazin-2-one:NAD+ oxidoreductase, EC 1.1.1.1
   NAD + 4-Hydroxy-5-phenyltetrahydro-1,3-oxazin-2-one ⇌ H+ + NADH + 5-Phenyl-1,3-oxazinane-2,4-dione  (cytosol)

24. trans-3-Chloro-2-propene-1-ol:NAD+ oxidoreductase, EC 1.1.1.1
   NAD + trans-3-Chloro-2-propene-1-ol ⇌ H+ + NADH + 3-Chloroallyl aldehyde  (cytosol)

25. cis-3-Chloro-2-propene-1-ol:NAD+ oxidoreductase, EC 1.1.1.1
   NAD + cis-3-Chloro-2-propene-1-ol ⇌ H+ + NADH + cis-3-Chloroallyl aldehyde  (cytosol)

Genes: NZ_CP004387_1_1827443_1828501, NZ_CP004387_1_771838_770687, NZ_CP004387_1_400291_401913, NZ_CP004387_1_1825305_1826708, NZ_CP004387_1_1826729_1827367

Subsystem: 3-methylbutanol biosynthesis (engineered)